1496.2357.PATRIC.KEGGprot.bhi (csbl/cdifficile_diet_interactions): Lipoic acid metabolism
Organism: an organism or community that the file does not name
3 reactions and 4 genes.
The model file names no subsystems; reactions are grouped by the subsystem or pathway that their identifiers have in BiGG, VMH, KEGG or MetaCyc, so a group may be only a fragment of its pathway.
The model names genes by KEGG entries, such as cdf:CD630_00460. These are probably homologs, not this organism's own genes.

reaction | equation | compartment | EC | gene rule | PMID
rxn15699_c: ATP:lipoate adenylyltransferase | ATP + (R)-Lipoic acid => PPi + Lipoyl-AMP | cytosol | 2.7.7.63 | cdf:CD630_00460 or cdf:CD630_16540 or cdf:CD630_07330 | -
rxn07585_c: rxn07585 | Lipoyl-AMP + Apoprotein <=> Protein N6-(lipoyl)lysine + AMP + 2 H+ | cytosol | 2.7.7.63 | cdf:CD630_00460 or cdf:CD630_16540 or cdf:CD630_07330 | -
rxn07580_c: octanoyl-[acp]:protein N6-octanoyltransferase | Apoprotein + Octanoyl-ACP <=> Protein N6-(octanoyl)lysine + H+ + ACP | cytosol | 2.3.1.181 | bdo:EL88_08185 | -

Genes: cdf:CD630_00460, cdf:CD630_16540, cdf:CD630_07330, bdo:EL88_08185